Path2Models BMID000000141560: Zeatin biosynthesis
Organism: Bacillus anthracis (strain CDC 684 / NRRL 3495)
1 reaction and 1 gene.
The model assigns no subsystems; reactions are grouped by the KEGG pathway of their KEGG reaction, so a group may be only a fragment of its pathway. Arrows are two-way because the pipeline did not curate directions.

1. delta2-isopentenyl-diphosphate:tRNA isopentenyltransferase, EC 2.5.1.75, 2.5.1.8
   Dimethylallyl diphosphate + polynucleotide ⇌ diphosphate(3-) + tRNA containing 6-isopentenyladenosine  (intracellular)
   Genes: BAMEG_0790
   KEGG R01122